Cardiolipin Biosynthesis CL(a-13:0/i-13:0/25:0/a-25:0) (PW448175)

Organism: Mus musculus
Category: Metabolic
Propagated by homology from PW386533

Reactions among these elements
1. Dihydroxyacetone phosphate + NADH => Glycerol 3-phosphate + NAD; catalysed by Glycerol-3-phosphate dehydrogenase [NAD(+)], cytoplasmic (Gpd1)
2. Anteisotridecanoyl-CoA + Glycerol 3-phosphate => Coenzyme A + LysoPA(a-13:0/0:0); catalysed by Glycerol-3-phosphate acyltransferase
3. LysoPA(a-13:0/0:0) + Isotridecanoyl-CoA => PA(a-13:0/i-13:0) + Coenzyme A; catalysed by 1-Acyl-sn-glycerol-3-phosphate acyltransferase epsilon
4. Cytidine triphosphate + PA(a-13:0/i-13:0) => Pyrophosphate + CDP-DG(a-13:0/i-13:0); catalysed by Phosphatidate cytidylyltransferase 2
5. CDP-DG(a-13:0/i-13:0) + Glycerol 3-phosphate => PGP(a-13:0/i-13:0) + Cytidine monophosphate; catalysed by CDP-diacylglycerol--glycerol-3-phosphate 3-phosphatidyltransferase, mitochondrial

Proteins
Glycerol-3-phosphate dehydrogenase [NAD(+)], cytoplasmic (Gpd1, P13707); Glycerol-3-phosphate dehydrogenase [NAD(+)], cytoplasmic (Gpd1, Q5DTS5); 1-Acyl-sn-glycerol-3-phosphate acyltransferase epsilon (Agpat5, Q9D1E8); 1-acyl-sn-glycerol-3-phosphate acyltransferase epsilon (Agpat5, Q8CGN6); Phosphatidate cytidylyltransferase 2 (Cds2, Q99L43); Phosphatidate cytidylyltransferase 2 (Cds2, Q6NSU1); CDP-diacylglycerol--glycerol-3-phosphate 3-phosphatidyltransferase, mitochondrial (Pgs1, Q8BHF7); CDP-diacylglycerol--glycerol-3-phosphate 3-phosphatidyltransferase, mitochondrial (Pgs1, Q8R4R7); Phosphatidylglycerophosphatase and protein-tyrosine phosphatase 1 (Ptpmt1, Q66GT5); Phosphatidylglycerophosphatase and protein-tyrosine phosphatase 1 (Ptpmt1, Q9D622); Glycerol-3-phosphate acyltransferase; Cardiolipin synthase

Genes in the diagram
Gpam, Crls1

Metabolites
Anteisotridecanoyl-CoA; CDP-DG(a-13:0/i-13:0); Coenzyme A; Cytidine monophosphate; Cytidine triphosphate; Dihydroxyacetone phosphate; Glycerol 3-phosphate; Hydrogen Ion; Isotridecanoyl-CoA; LysoPA(a-13:0/0:0); NAD; NADH; PA(a-13:0/i-13:0); PG(16:0/16:0); PGP(a-13:0/i-13:0); Phosphate; Pyrophosphate; Water

Description
Cardiolipin (CL) is an important component of the inner mitochondrial membrane where it constitutes about 20% of the total lipid composition. It is essential for the optimal function of numerous enzymes that are involved in mitochondrial energy metabolism (Wikipedia). Cardiolipin biosynthesis occurs mainly in the mitochondria, but there also exists an alternative synthesis route for CDP-diacylglycerol that takes place in the endoplasmic reticulum. This second route may supplement this pathway. All membrane-localized enzymes are coloured dark green in the image. First, dihydroxyacetone phosphate (or glycerone phosphate) from glycolysis is used by the cytosolic enzyme glycerol-3-phosphate dehydrogenase [NAD(+)] to synthesize sn-glycerol 3-phosphate. Second, the mitochondrial outer membrane enzyme glycerol-3-phosphate acyltransferase esterifies an acyl-group to the sn-1 position of sn-glycerol 3-phosphate to form 1-acyl-sn-glycerol 3-phosphate (lysophosphatidic acid or LPA). Third, the enzyme 1-acyl-sn-glycerol-3-phosphate acyltransferase converts LPA into phosphatidic acid (PA or 1,2-diacyl-sn-glycerol 3-phosphate) by esterifying an acyl-group to the sn-2 position of the glycerol backbone. PA is then transferred to the inner mitochondrial membrane to continue cardiolipin synthesis. Fourth, magnesium-dependent phosphatidate cytidylyltransferase catalyzes the conversion of PA into CDP-diacylglycerol. Fifth, CDP-diacylglycerol--glycerol-3-phosphate 3-phosphatidyltransferase synthesizes phosphatidylglycerophosphate (PGP). Sixth, phosphatidylglycerophosphatase and protein-tyrosine phosphatase dephosphorylates PGP to form phosphatidylglycerol (PG). Last, cardiolipin synthase catalyzes the synthesis of cardiolipin by transferring a phosphatidyl group from a second CDP-diacylglycerol to PG. It requires a divalent metal cation cofactor.